Cardiolipin Biosynthesis CL(12:0/i-16:0/i-19:0/i-19:0) (SMP0194354)

Organism: Homo sapiens
Category: Metabolite Pathway / Metabolic

Summary
Cardiolipin (CL) is an important component of the inner mitochondrial membrane where it constitutes about 20% of the total lipid composition. It is essential for the optimal function of numerous enzymes that are involved in mitochondrial energy metabolism (Wikipedia). Cardiolipin biosynthesis occurs mainly in the mitochondria, but there also exists an alternative synthesis route for CDP-diacylglycerol that takes place in the endoplasmic reticulum. This second route may supplement this pathway. All membrane-localized enzymes are coloured dark green in the image. First, dihydroxyacetone phosphate (or glycerone phosphate) from glycolysis is used by the cytosolic enzyme glycerol-3-phosphate dehydrogenase [NAD(+)] to synthesize sn-glycerol 3-phosphate. Second, the mitochondrial outer membrane enzyme glycerol-3-phosphate acyltransferase esterifies an acyl-group to the sn-1 position of sn-glycerol 3-phosphate to form 1-acyl-sn-glycerol 3-phosphate (lysophosphatidic acid or LPA). Third, the enzyme 1-acyl-sn-glycerol-3-phosphate acyltransferase converts LPA into phosphatidic acid (PA or 1,2-diacyl-sn-glycerol 3-phosphate) by esterifying an acyl-group to the sn-2 position of the glycerol backbone. PA is then transferred to the inner mitochondrial membrane to continue cardiolipin synthesis. Fourth, magnesium-dependent phosphatidate cytidylyltransferase catalyzes the conversion of PA into CDP-diacylglycerol. Fifth, CDP-diacylglycerol--glycerol-3-phosphate 3-phosphatidyltransferase synthesizes phosphatidylglycerophosphate (PGP). Sixth, phosphatidylglycerophosphatase and protein-tyrosine phosphatase dephosphorylates PGP to form phosphatidylglycerol (PG). Last, cardiolipin synthase catalyzes the synthesis of cardiolipin by transferring a phosphatidyl group from a second CDP-diacylglycerol to PG. It requires a divalent metal cation cofactor.

Proteins
Glycerol-3-phosphate dehydrogenase [NAD(+)], cytoplasmic (GPD1, P21695); 1-Acyl-sn-glycerol-3-phosphate acyltransferase epsilon (AGPAT5, Q9NUQ2); Phosphatidate cytidylyltransferase 2 (CDS2, O95674); CDP-diacylglycerol--glycerol-3-phosphate 3-phosphatidyltransferase, mitochondrial (PGS1, Q32NB8); Phosphatidylglycerophosphatase and protein-tyrosine phosphatase 1 (PTPMT1, Q8WUK0); Cardiolipin synthase (CRLS1, Q9UJA2); Glycerol-3-phosphate acyltransferase

Genes in the diagram
GPAM

Metabolites
CDP-DG(i-19:0/i-19:0); Coenzyme A; Cytidine monophosphate; Cytidine triphosphate; Dihydroxyacetone phosphate; Glycerol 3-phosphate; Hydrogen Ion; Isohexadecanoyl-CoA; Lauroyl-CoA; LysoPA(12:0/0:0); NAD; NADH; PG(16:0/16:0); Phosphate; Pyrophosphate; Water

Reactions among these elements
1. Dihydroxyacetone phosphate + NADH => Glycerol 3-phosphate + NAD; enzyme: Glycerol-3-phosphate dehydrogenase [NAD(+)], cytoplasmic (GPD1)
2. Lauroyl-CoA + Glycerol 3-phosphate => Coenzyme A + LysoPA(12:0/0:0); enzyme: Glycerol-3-phosphate acyltransferase (GPAM), glycerol-3-phosphate acyltransferase

References
PMID 16678169, PMID 21173190, PMID 22409430, PMID 16460752, PMID 24549054, PMID 7772607, PMID 14702039, PMID 17974005